# Metabolic pathways - Mycoplasmoides genitalium M2288
KEGG pathway mgu01100
Organism: Mycoplasmoides genitalium M2288 (Prokaryotes > Bacteria > Mycoplasmatota > Mycoplasmoides)
The steps and any description are KEGG's general ones. This genome's genes are matched to them by orthology.
Class: Pathway map

Glycolysis, core module involving three-carbon compounds (module M00002, complete in this genome)
1) Glycerone phosphate <=> D-Glyceraldehyde 3-phosphate. D-Glyceraldehyde 3-phosphate <=> Glycerone phosphate (R01015, EC 5.3.1.1). Catalysed by triosephosphate isomerase (TIM): CM5_02500.
2) D-Glyceraldehyde 3-phosphate <=> 3-Phospho-D-glyceroyl phosphate. D-Glyceraldehyde 3-phosphate + Orthophosphate + NAD+ <=> 3-Phospho-D-glyceroyl phosphate + NADH + H+ (R01061, EC 1.2.1.12). Catalysed by glyceraldehyde 3-phosphate dehydrogenase (phosphorylating): CM5_01780.
3) 3-Phospho-D-glyceroyl phosphate <=> 3-Phospho-D-glycerate. ATP + 3-Phospho-D-glycerate <=> ADP + 3-Phospho-D-glyceroyl phosphate (R01512, EC 2.7.2.3). Catalysed by phosphoglycerate kinase: pgk (CM5_01775).
4) 3-Phospho-D-glycerate <=> 2-Phospho-D-glycerate. 2-Phospho-D-glycerate <=> 3-Phospho-D-glycerate (R01518, EC 5.4.2.12). Catalysed by 2,3-bisphosphoglycerate-independent phosphoglycerate mutase: CM5_02495.
5) 2-Phospho-D-glycerate <=> Phosphoenolpyruvate. 2-Phospho-D-glycerate <=> Phosphoenolpyruvate + H2O (R00658, EC 4.2.1.11). Catalysed by enolase 1/2/3: eno (CM5_02395).
6) Phosphoenolpyruvate <=> Pyruvate. ATP + Pyruvate <=> ADP + Phosphoenolpyruvate (R00200, EC 2.7.1.40). Catalysed by pyruvate kinase: CM5_01260.

Phosphate acetyltransferase-acetate kinase pathway, acetyl-CoA => acetate (module M00579, complete in this genome)
1) Acetyl-CoA <=> Acetyl phosphate. Acetyl-CoA + Orthophosphate <=> CoA + Acetyl phosphate (R00230, EC 2.3.1.8). Catalysed by phosphate acetyltransferase: eutD (CM5_01770).
2) Acetyl phosphate <=> Acetate. ATP + Acetate <=> ADP + Acetyl phosphate (R00315, EC 2.7.2.1). Catalysed by acetate kinase: CM5_02115.

UDP-Galf biosynthesis, UDP-Glc => UDP-Galf (module M01004, complete in this genome)
1) UDP-glucose <=> UDP-alpha-D-galactose (R00291, EC 5.1.3.2). Catalysed by UDP-glucose 4-epimerase: CM5_00655.
2) UDP-alpha-D-galactose <=> UDP-alpha-D-galactofuranose (R00505, EC 5.4.99.9). Catalysed by UDP-galactopyranose mutase: CM5_00755.

Glycolysis (Embden-Meyerhof pathway), glucose => pyruvate (module M00001, partly present)
1) alpha-D-Glucose <=> alpha-D-Glucose 6-phosphate. Reaction R01786 or R02189 or R09085. No gene is listed for this step.
2) alpha-D-Glucose 6-phosphate <=> D-Fructose 6-phosphate (R13199, EC 5.3.1.9). Catalysed by glucose-6-phosphate isomerase: CM5_00620.
3) D-Fructose 6-phosphate <=> D-Fructose 1,6-bisphosphate. ATP + D-Fructose 6-phosphate <=> ADP + D-Fructose 1,6-bisphosphate (R00756, EC 2.7.1.11). Catalysed by 6-phosphofructokinase 1: CM5_01255.
4) D-Fructose 1,6-bisphosphate <=> Glycerone phosphate + D-Glyceraldehyde 3-phosphate (R01068, EC 4.1.2.13). Catalysed by fructose-bisphosphate aldolase, class II: CM5_00105.
5) Glycerone phosphate <=> D-Glyceraldehyde 3-phosphate. Reaction R01015 (CM5_02500), as in step 1 of module M00002.
6) D-Glyceraldehyde 3-phosphate <=> 3-Phospho-D-glyceroyl phosphate. Reaction R01061 (CM5_01780), as in step 2 of module M00002.
7) 3-Phospho-D-glyceroyl phosphate <=> 3-Phospho-D-glycerate. Reaction R01512 (pgk), as in step 3 of module M00002.
8) 3-Phospho-D-glycerate <=> 2-Phospho-D-glycerate. Reaction R01518 (CM5_02495), as in step 4 of module M00002.
9) 2-Phospho-D-glycerate <=> Phosphoenolpyruvate. Reaction R00658 (eno), as in step 5 of module M00002.
10) Phosphoenolpyruvate <=> Pyruvate. Reaction R00200 (CM5_01260), as in step 6 of module M00002.

Reductive pentose phosphate cycle (Calvin cycle) (module M00165, partly present)
1) CO2 + D-Ribulose 1,5-bisphosphate <=> 3-Phospho-D-glycerate. Reaction R00024. No gene is listed for this step.
2) 3-Phospho-D-glycerate <=> 3-Phospho-D-glyceroyl phosphate. Reaction R01512 (pgk), as in step 3 of module M00002.
3) 3-Phospho-D-glyceroyl phosphate <=> D-Glyceraldehyde 3-phosphate. Reaction R01061 (CM5_01780), as in step 2 of module M00002.
4) D-Glyceraldehyde 3-phosphate <=> Glycerone phosphate. Reaction R01015 (CM5_02500), as in step 1 of module M00002.
5) D-Glyceraldehyde 3-phosphate + Glycerone phosphate <=> D-Fructose 1,6-bisphosphate. Reaction R01068 (CM5_00105), as in step 4 of module M00001.
6) D-Fructose 1,6-bisphosphate <=> D-Fructose 6-phosphate. Reaction R00762. No gene is listed for this step.
7) D-Fructose 6-phosphate + D-Glyceraldehyde 3-phosphate <=> D-Erythrose 4-phosphate + D-Xylulose 5-phosphate (R01067, EC 2.2.1.1). Catalysed by transketolase: CM5_00360.
8) D-Erythrose 4-phosphate + Glycerone phosphate <=> Sedoheptulose 1,7-bisphosphate. Sedoheptulose 1,7-bisphosphate <=> Glycerone phosphate + D-Erythrose 4-phosphate (R01829, EC 4.1.2.13). Catalysed by fructose-bisphosphate aldolase, class II: CM5_00105.
9) From the product of step 7: D-Erythrose 4-phosphate + D-Fructose 6-phosphate <=> Sedoheptulose 7-phosphate + D-Glyceraldehyde 3-phosphate. Reaction R08575. No gene is listed for this step.
10) From the product of step 8: Sedoheptulose 1,7-bisphosphate <=> Sedoheptulose 7-phosphate. Reaction R01845. No gene is listed for this step.
11) Sedoheptulose 7-phosphate + D-Glyceraldehyde 3-phosphate <=> D-Ribose 5-phosphate + D-Xylulose 5-phosphate (R01641, EC 2.2.1.1). Catalysed by transketolase: CM5_00360.
12) D-Ribose 5-phosphate <=> D-Ribulose 5-phosphate (R01056, EC 5.3.1.6). Catalysed by ribose 5-phosphate isomerase B: CM5_02340.
13) From the product of step 11: D-Xylulose 5-phosphate <=> D-Ribulose 5-phosphate. D-Ribulose 5-phosphate <=> D-Xylulose 5-phosphate (R01529, EC 5.1.3.1). Catalysed by ribulose-phosphate 3-epimerase: CM5_00625.
14) D-Ribulose 5-phosphate <=> D-Ribulose 1,5-bisphosphate. Reaction R01523. No gene is listed for this step.

Deoxyribonucleotide biosynthesis, ADP/GDP/CDP/UDP => dATP/dGTP/dCTP/dUTP (module M00053, partly present)
1) ADP <=> dADP. dADP + Thioredoxin disulfide + H2O <=> Thioredoxin + ADP (R02017, EC 1.17.4.1). Catalysed by ribonucleoside-diphosphate reductase alpha chain: CM5_01355; ribonucleoside-diphosphate reductase beta chain: nrdF (CM5_01345).
2) dADP <=> dATP. Reaction R01137. No gene is listed for this step.
3) New starting compound: GDP <=> dGDP. dGDP + Thioredoxin disulfide + H2O <=> GDP + Thioredoxin (R02019, EC 1.17.4.1). Catalysed by ribonucleoside-diphosphate reductase alpha chain: CM5_01355; ribonucleoside-diphosphate reductase beta chain: nrdF.
4) dGDP <=> dGTP. Reaction R01857. No gene is listed for this step.
5) New starting compound: CDP <=> dCDP. dCDP + Thioredoxin disulfide + H2O <=> Thioredoxin + CDP (R02024, EC 1.17.4.1). Catalysed by ribonucleoside-diphosphate reductase alpha chain: CM5_01355; ribonucleoside-diphosphate reductase beta chain: nrdF.
6) dCDP <=> dCTP. Reaction R02326. No gene is listed for this step.
7) New starting compound: UDP <=> dUDP. dUDP + Thioredoxin disulfide + H2O <=> Thioredoxin + UDP (R02018, EC 1.17.4.1). Catalysed by ribonucleoside-diphosphate reductase alpha chain: CM5_01355; ribonucleoside-diphosphate reductase beta chain: nrdF.
8) dUDP <=> dUTP. Reaction R02331. No gene is listed for this step.

C1-unit interconversion, prokaryotes (module M00140, partly present)
1) Tetrahydrofolate <=> 5,10-Methylenetetrahydrofolate. 5,10-Methylenetetrahydrofolate + Glycine + H2O <=> Tetrahydrofolate + L-Serine (R00945, EC 2.1.2.1). Catalysed by glycine hydroxymethyltransferase: glyA (CM5_02325).
2) 5,10-Methylenetetrahydrofolate <=> 5,10-Methenyltetrahydrofolate. 5,10-Methylenetetrahydrofolate + NADP+ <=> 5,10-Methenyltetrahydrofolate + NADPH (R01220, EC 1.5.1.5). Catalysed by methylenetetrahydrofolate dehydrogenase (NADP+) / methenyltetrahydrofolate cyclohydrolase: CM5_00065.
3) 5,10-Methenyltetrahydrofolate <=> 10-Formyltetrahydrofolate. 5,10-Methenyltetrahydrofolate + H2O <=> 10-Formyltetrahydrofolate + H+ (R01655, EC 3.5.4.9). Catalysed by methylenetetrahydrofolate dehydrogenase (NADP+) / methenyltetrahydrofolate cyclohydrolase: CM5_00065.
4) 10-Formyltetrahydrofolate <=> Tetrahydrofolate. Reaction R00943. No gene is listed for this step.

Pyrimidine deoxyribonucleotide biosynthesis, UDP => dTTP (module M00938, partly present)
1) UDP <=> dUDP. Reaction R02018 (CM5_01355, nrdF), as in step 7 of module M00053.
2) dUDP <=> dUTP. Reaction R02331. No gene is listed for this step.
3) dUTP <=> dUMP. Reaction R02100. No gene is listed for this step.
4) dUMP <=> dTMP. dUMP + 5,10-Methylenetetrahydrofolate <=> Dihydrofolate + dTMP (R02101, EC 2.1.1.45). Catalysed by thymidylate synthase: thyA (CM5_01335).
5) dTMP <=> dTDP. ATP + dTMP <=> ADP + dTDP (R02094, EC 2.7.4.9). Catalysed by dTMP kinase: CM5_00030.
6) dTDP <=> dTTP. Reaction R02093. No gene is listed for this step.

Further reactions
- Dihydrofolate <=> Tetrahydrofolate. Tetrahydrofolate + NAD+ <=> Dihydrofolate + NADH + H+ (R00936, EC 1.5.1.3). Catalysed by dihydrofolate reductase: CM5_01340.
- Dihydrofolate <=> Tetrahydrofolate. Tetrahydrofolate + NADP+ <=> Dihydrofolate + NADPH + H+ (R00939, EC 1.5.1.3). Catalysed by dihydrofolate reductase: CM5_01340.
- L-Methionine <=> S-Adenosyl-L-methionine. Orthophosphate + Diphosphate + S-Adenosyl-L-methionine <=> ATP + L-Methionine + H2O (R00177, EC 2.5.1.6). Catalysed by S-adenosylmethionine synthetase: CM5_00240.
- alpha-D-Glucose 6-phosphate <=> beta-D-Glucose 6-phosphate (R02739, EC 5.3.1.9). Catalysed by glucose-6-phosphate isomerase: CM5_00620.
- L-Glutamate <=> L-Glutamyl-tRNA(Glu). tRNA(Glu) + L-Glutamate + ATP <=> L-Glutamyl-tRNA(Glu) + Diphosphate + AMP (R05578, EC 6.1.1.24). Catalysed by nondiscriminating glutamyl-tRNA synthetase: gltX (CM5_02665).
- Glycine <=> Ammonia. Glycine + Tetrahydrofolate + NAD+ <=> 5,10-Methylenetetrahydrofolate + Ammonia + CO2 + NADH + H+ (R01221, EC 1.4.1.27). Catalysed by dihydrolipoyl dehydrogenase: CM5_01595.
- Guanosine <=> alpha-D-Ribose 1-phosphate. Guanosine + Orthophosphate <=> Guanine + alpha-D-Ribose 1-phosphate (R02147, EC 2.4.2.1). Catalysed by purine-nucleoside phosphorylase: CM5_00255.
- Riboflavin <=> FMN. ATP + Riboflavin <=> ADP + FMN (R00549, EC 2.7.1.26). Catalysed by riboflavin kinase / FMN adenylyltransferase: CM5_00835.
- FMN <=> FAD. ATP + FMN <=> Diphosphate + FAD (R00161, EC 2.7.7.2). Catalysed by riboflavin kinase / FMN adenylyltransferase: CM5_00835.
- Adenylyl-[sulfur-carrier protein] <=> Thiocarboxy-[sulfur-carrier protein]. [Enzyme]-S-sulfanylcysteine + Adenylyl-[sulfur-carrier protein] + Reduced acceptor <=> AMP + Thiocarboxy-[sulfur-carrier protein] + [Enzyme]-cysteine + Acceptor (R07461, EC 2.8.1.4). Catalysed by tRNA uracil 4-sulfurtransferase: CM5_02210.
- Nicotinate D-ribonucleotide <=> Deamino-NAD+. ATP + Nicotinate D-ribonucleotide <=> Diphosphate + Deamino-NAD+ (R03005, EC 2.7.7.18). Catalysed by nicotinate-nucleotide adenylyltransferase: nadD (CM5_01400).
- Deamino-NAD+ <=> NAD+. ATP + Deamino-NAD+ + Ammonia <=> AMP + Diphosphate + NAD+ (R00189, EC 6.3.1.5). Catalysed by NAD+ synthase: CM5_02265.
- Enzyme N6-(dihydrolipoyl)lysine <=> Enzyme N6-(lipoyl)lysine. Enzyme N6-(dihydrolipoyl)lysine + NAD+ <=> Enzyme N6-(lipoyl)lysine + NADH + H+ (R07618, EC 1.8.1.4). Catalysed by dihydrolipoyl dehydrogenase: CM5_01595.
- D-Mannose 6-phosphate <=> D-Mannose 1-phosphate (R01818, EC 5.4.2.8). Catalysed by phosphomannomutase: CM5_00275.
- Anthraniloyl-CoA <=> 2-Methylquinolin-4-ol. Anthraniloyl-CoA + 2 Malonyl-CoA <=> 2-Methylquinolin-4-ol + 3 CO2 + 3 CoA (R12049, EC 2.3.1.-). Catalysed by acyl carrier protein: CM5_01675.
- D-Glucose 1-phosphate <=> UDP-glucose. UTP + D-Glucose 1-phosphate <=> Diphosphate + UDP-glucose (R00289, EC 2.7.7.9). Catalysed by UTP--glucose-1-phosphate uridylyltransferase: CM5_02610.
- Inosine <=> Hypoxanthine. Inosine + Orthophosphate <=> Hypoxanthine + alpha-D-Ribose 1-phosphate (R01863, EC 2.4.2.1). Catalysed by purine-nucleoside phosphorylase: CM5_00255.
- Thiamin monophosphate <=> Thiamine. Thiamin monophosphate + H2O <=> Thiamine + Orthophosphate (R02135, EC 3.1.3.100). Catalysed by ribosome biogenesis GTPase / thiamine phosphate phosphatase: CM5_00615.
- Dephospho-CoA <=> CoA. ATP + Dephospho-CoA <=> ADP + CoA (R00130, EC 2.7.1.24). Catalysed by dephospho-CoA kinase: CM5_01555.
- AMP <=> ADP. ATP + AMP <=> 2 ADP (R00127, EC 2.7.4.3). Catalysed by adenylate kinase: CM5_00975.
- GMP <=> GDP. ATP + GMP <=> ADP + GDP (R00332, EC 2.7.4.8). Catalysed by guanylate kinase: CM5_00600.
- UMP <=> UDP. ATP + UMP <=> ADP + UDP (R00158, EC 2.7.4.22). Catalysed by uridylate kinase: CM5_02515.
- Dihydrolipoylprotein <=> Lipoylprotein. Dihydrolipoylprotein + NAD+ <=> Lipoylprotein + NADH + H+ (R03815, EC 1.8.1.4). Catalysed by dihydrolipoyl dehydrogenase: CM5_01595.
- 1-Acyl-sn-glycerol 3-phosphate <=> Phosphatidate. Phosphatidate + CoA <=> 1-Acyl-sn-glycerol 3-phosphate + Acyl-CoA (R02241, EC 2.3.1.51). Catalysed by 1-acyl-sn-glycerol-3-phosphate acyltransferase: CM5_01240.
- Phosphatidate <=> CDP-diacylglycerol. CTP + Phosphatidate <=> Diphosphate + CDP-diacylglycerol (R01799, EC 2.7.7.41). Catalysed by phosphatidate cytidylyltransferase: CM5_02525.
- D-Ribose 5-phosphate <=> 5-Phospho-alpha-D-ribose 1-diphosphate. ATP + D-Ribose 5-phosphate <=> AMP + 5-Phospho-alpha-D-ribose 1-diphosphate (R01049, EC 2.7.6.1). Catalysed by ribose-phosphate pyrophosphokinase: CM5_00315.
- 2-Oxoadipate <=> Glutaryl-CoA. 2-Oxoadipate + CoA + NAD+ <=> Glutaryl-CoA + CO2 + NADH + H+ (R01933, EC 1.2.1.-). Catalysed by dihydrolipoyl dehydrogenase: CM5_01595.
- Octanoic acid <=> [Lipoyl-carrier protein E2]-N6-octanoyl-L-lysine. ATP + Octanoic acid + Lipoyl-carrier protein E2 <=> [Lipoyl-carrier protein E2]-N6-octanoyl-L-lysine + AMP + Diphosphate (R12429, EC 6.3.1.20). Catalysed by lipoate---protein ligase: CM5_01590.
- CoA <=> Acyl-carrier protein. CoA + Apo-[acyl-carrier protein] <=> Adenosine 3',5'-bisphosphate + Acyl-carrier protein (R01625, EC 2.7.8.7). Catalysed by holo-[acyl-carrier protein] synthase: acpS (CM5_01235).
- Propanoyl-CoA <=> Propanoyl phosphate. Propanoyl-CoA + Orthophosphate <=> Propanoyl phosphate + CoA (R00921, EC 2.3.1.8). Catalysed by phosphate acetyltransferase: eutD.
- Pyruvate <=> Acetyl-CoA. Pyruvate + CoA + NAD+ <=> Acetyl-CoA + CO2 + NADH + H+ (R00209, EC 1.2.1.104). Catalysed by pyruvate dehydrogenase E1 component subunit alpha: CM5_01610; pyruvate dehydrogenase E1 component subunit beta: CM5_01605; dihydrolipoyl dehydrogenase: CM5_01595; pyruvate dehydrogenase E2 component (dihydrolipoyllysine-residue acetyltransferase): CM5_01600.
- Pyruvate <=> (S)-Lactate. (S)-Lactate + NAD+ <=> Pyruvate + NADH + H+ (R00703, EC 1.1.1.27). Catalysed by L-lactate dehydrogenase: CM5_02655.
- Phosphoenolpyruvate <=> Pyruvate. Nucleoside triphosphate + Pyruvate <=> NDP + Phosphoenolpyruvate (R02320, EC 2.7.1.40). Catalysed by pyruvate kinase: CM5_01260.
- 2-Oxoglutarate <=> Succinyl-CoA. 2-Oxoglutarate + CoA + NAD+ <=> Succinyl-CoA + CO2 + NADH + H+ (R08549, EC 1.2.1.105). Catalysed by dihydrolipoyl dehydrogenase: CM5_01595.
- GTP <=> Guanosine 3'-diphosphate 5'-triphosphate. ATP + GTP <=> AMP + Guanosine 3'-diphosphate 5'-triphosphate (R00429, EC 2.7.6.5). Catalysed by GTP diphosphokinase / guanosine-3',5'-bis(diphosphate) 3'-diphosphatase: CM5_01630.
- Guanosine 3',5'-bis(diphosphate) <=> GDP. Guanosine 3',5'-bis(diphosphate) + H2O <=> GDP + Diphosphate (R00336, EC 3.1.7.2). Catalysed by GTP diphosphokinase / guanosine-3',5'-bis(diphosphate) 3'-diphosphatase: CM5_01630.
- GDP <=> GTP. GTP + Pyruvate <=> GDP + Phosphoenolpyruvate (R00430, EC 2.7.1.40). Catalysed by pyruvate kinase: CM5_01260.
- Guanine <=> GMP. GMP + Diphosphate <=> Guanine + 5-Phospho-alpha-D-ribose 1-diphosphate (R01229, EC 2.4.2.8). Catalysed by hypoxanthine phosphoribosyltransferase: CM5_02645.
- Xanthine <=> Xanthosine 5'-phosphate. Xanthosine 5'-phosphate + Diphosphate <=> Xanthine + 5-Phospho-alpha-D-ribose 1-diphosphate (R02142, EC 2.4.2.8). Catalysed by hypoxanthine phosphoribosyltransferase: CM5_02645.
- Xanthosine <=> Xanthine. Xanthosine + Orthophosphate <=> Xanthine + alpha-D-Ribose 1-phosphate (R02297, EC 2.4.2.1). Catalysed by purine-nucleoside phosphorylase: CM5_00255.
- Deoxyguanosine <=> Guanine. Deoxyguanosine + Orthophosphate <=> Guanine + 2-Deoxy-D-ribose 1-phosphate (R01969, EC 2.4.2.1). Catalysed by purine-nucleoside phosphorylase: CM5_00255.
- Dihydrofolate <=> Folate. Dihydrofolate + NAD+ <=> Folate + NADH + H+ (R02235, EC 1.5.1.3). Catalysed by dihydrofolate reductase: CM5_01340.
- Folate <=> Tetrahydrofolate. Tetrahydrofolate + 2 NAD+ <=> Folate + 2 NADH + 2 H+ (R00937, EC 1.5.1.3). Catalysed by dihydrofolate reductase: CM5_01340.
- Folinic acid <=> 5,10-Methenyltetrahydrofolate. ATP + Folinic acid + H+ <=> ADP + Orthophosphate + 5,10-Methenyltetrahydrofolate (R02301, EC 6.3.3.2). Catalysed by 5-formyltetrahydrofolate cyclo-ligase: CM5_01425.
- Tetrahydrofolate <=> 10-Formyltetrahydrofolate. L-Methionyl-tRNA + 10-Formyltetrahydrofolate <=> Tetrahydrofolate + N-Formylmethionyl-tRNA (R03940, EC 2.1.2.9). Catalysed by methionyl-tRNA formyltransferase: CM5_02170.
- Folate <=> Tetrahydrofolate. Tetrahydrofolate + 2 NADP+ <=> Folate + 2 NADPH + 2 H+ (R00940, EC 1.5.1.3). Catalysed by dihydrofolate reductase: CM5_01340.
- Dihydrofolate <=> Folate. Dihydrofolate + NADP+ <=> Folate + NADPH + H+ (R02236, EC 1.5.1.3). Catalysed by dihydrofolate reductase: CM5_01340.
- Adenosine <=> Adenine. Adenosine + Orthophosphate <=> Adenine + alpha-D-Ribose 1-phosphate (R01561, EC 2.4.2.1). Catalysed by purine-nucleoside phosphorylase: CM5_00255.
- AMP <=> Adenine. AMP + Diphosphate <=> Adenine + 5-Phospho-alpha-D-ribose 1-diphosphate (R00190, EC 2.4.2.7). Catalysed by adenine phosphoribosyltransferase: CM5_01620.
- dATP <=> dADP. dATP + Pyruvate <=> dADP + Phosphoenolpyruvate (R01138, EC 2.7.1.40). Catalysed by pyruvate kinase: CM5_01260.
- dADP <=> dAMP. ATP + dAMP <=> ADP + dADP (R01547, EC 2.7.4.3). Catalysed by adenylate kinase: CM5_00975.
- Deoxyadenosine <=> Adenine. Deoxyadenosine + Orthophosphate <=> Adenine + 2-Deoxy-D-ribose 1-phosphate (R02557, EC 2.4.2.1). Catalysed by purine-nucleoside phosphorylase: CM5_00255.
- 1-(5'-Phosphoribosyl)-5-amino-4-imidazolecarboxamide <=> 5-Amino-4-imidazolecarboxyamide. 1-(5'-Phosphoribosyl)-5-amino-4-imidazolecarboxamide + Diphosphate <=> 5-Amino-4-imidazolecarboxyamide + 5-Phospho-alpha-D-ribose 1-diphosphate (R04378, EC 2.4.2.7). Catalysed by adenine phosphoribosyltransferase: CM5_01620.
- Hypoxanthine <=> Deoxyinosine. Deoxyinosine + Orthophosphate <=> Hypoxanthine + 2-Deoxy-D-ribose 1-phosphate (R02748, EC 2.4.2.1). Catalysed by purine-nucleoside phosphorylase: CM5_00255.
- IMP <=> Hypoxanthine. IMP + Diphosphate <=> Hypoxanthine + 5-Phospho-alpha-D-ribose 1-diphosphate (R01132, EC 2.4.2.8). Catalysed by hypoxanthine phosphoribosyltransferase: CM5_02645.
- D-Fructose 1-phosphate <=> Glycerone phosphate. D-Fructose 1-phosphate <=> Glycerone phosphate + D-Glyceraldehyde (R02568, EC 4.1.2.13). Catalysed by fructose-bisphosphate aldolase, class II: CM5_00105.
- D-Fructose 1-phosphate <=> D-Fructose 1,6-bisphosphate. ATP + D-Fructose 1-phosphate <=> ADP + D-Fructose 1,6-bisphosphate (R13203, EC 2.7.1.56). Catalysed by 1-phosphofructokinase: CM5_00340.
- D-Fructose <=> D-Fructose 1-phosphate. Protein N(pi)-phospho-L-histidine + D-Fructose <=> Protein histidine + D-Fructose 1-phosphate (R03232, EC 2.7.1.202). Catalysed by fructose PTS system EIIBC or EIIC component: CM5_00335.
- alpha-D-Glucose 6-phosphate <=> alpha-D-Glucose. Protein N(pi)-phospho-L-histidine + D-Glucose <=> Protein histidine + alpha-D-Glucose 6-phosphate (R02738, EC 2.7.1.199). Catalysed by glucose PTS system EIICBA or EIICB component: CM5_00405.
- Cytidine <=> Uridine. Cytidine + H2O <=> Uridine + Ammonia (R01878, EC 3.5.4.5). Catalysed by cytidine deaminase: CM5_00270.
- CMP <=> Cytidine. ATP + Cytidine <=> ADP + CMP (R00513, EC 2.7.1.48). Catalysed by uridine kinase: CM5_02260.
- CMP <=> Cytidine. UTP + Cytidine <=> UDP + CMP (R00516). Catalysed by uridine kinase: CM5_02260.
- CMP <=> Cytidine. GTP + Cytidine <=> GDP + CMP (R00517, EC 2.7.1.48). Catalysed by uridine kinase: CM5_02260.
- CMP <=> Cytidine. dATP + Cytidine <=> dADP + CMP (R01548). Catalysed by uridine kinase: CM5_02260.
- CMP <=> Cytidine. dGTP + Cytidine <=> dGDP + CMP (R02091). Catalysed by uridine kinase: CM5_02260.
- CMP <=> Cytidine. dCTP + Cytidine <=> dCDP + CMP (R02371). Catalysed by uridine kinase: CM5_02260.
- CMP <=> Cytidine. dUTP + Cytidine <=> dUDP + CMP (R02372). Catalysed by uridine kinase: CM5_02260.
- CDP <=> CMP. ATP + CMP <=> ADP + CDP (R00512, EC 2.7.4.25). Catalysed by CMP/dCMP kinase: cmk (CM5_01945).
- dUDP <=> dUMP. ATP + dUMP <=> ADP + dUDP (R02098, EC 2.7.4.9). Catalysed by dTMP kinase: CM5_00030.
- L-Serine <=> 5,10-Methylenetetrahydromethanopterin. L-Serine + 5,6,7,8-Tetrahydromethanopterin <=> 5,10-Methylenetetrahydromethanopterin + Glycine + H2O (R09099, EC 2.1.2.1). Catalysed by glycine hydroxymethyltransferase: glyA.
- UMP <=> Uracil. UMP + Diphosphate <=> Uracil + 5-Phospho-alpha-D-ribose 1-diphosphate (R00966, EC 2.4.2.9). Catalysed by uracil phosphoribosyltransferase: upp (CM5_00140).
- UMP <=> Uridine. UTP + Uridine <=> UDP + UMP (R00967). Catalysed by uridine kinase: CM5_02260.
- UMP <=> Uridine. GTP + Uridine <=> GDP + UMP (R00968, EC 2.7.1.48). Catalysed by uridine kinase: CM5_02260.
- UMP <=> Uridine. ITP + Uridine <=> IDP + UMP (R00970). Catalysed by uridine kinase: CM5_02260.
- UMP <=> Uridine. dGTP + Uridine <=> dGDP + UMP (R01880). Catalysed by uridine kinase: CM5_02260.
- UMP <=> Uridine. dTTP + Uridine <=> dTDP + UMP (R02097). Catalysed by uridine kinase: CM5_02260.
- UMP <=> Uridine. dCTP + Uridine <=> dCDP + UMP (R02327). Catalysed by uridine kinase: CM5_02260.
- UMP <=> Uridine. dUTP + Uridine <=> dUDP + UMP (R02332). Catalysed by uridine kinase: CM5_02260.
- Thiamin diphosphate <=> Thiamin monophosphate. Thiamin diphosphate + H2O <=> Thiamin monophosphate + Orthophosphate (R00615, EC 3.6.1.-). Catalysed by ribosome biogenesis GTPase / thiamine phosphate phosphatase: CM5_00615.
- Thiamin diphosphate <=> Thiamin triphosphate. Thiamin diphosphate + ADP <=> Thiamin triphosphate + AMP (R11319, EC 2.7.4.3). Catalysed by adenylate kinase: CM5_00975.
- Nicotinate D-ribonucleoside <=> Nicotinate. Nicotinate D-ribonucleoside + Orthophosphate <=> Nicotinate + alpha-D-Ribose 1-phosphate + H+ (R02295, EC 2.4.2.1). Catalysed by purine-nucleoside phosphorylase: CM5_00255.
- NAD+ <=> NADP+. ATP + NAD+ <=> ADP + NADP+ (R00104, EC 2.7.1.23). Catalysed by NAD+ kinase: ppnK (CM5_00705).
- dGDP <=> dGTP. dGTP + Pyruvate <=> dGDP + Phosphoenolpyruvate (R01858, EC 2.7.1.40). Catalysed by pyruvate kinase: CM5_01260.
- dGDP <=> dGMP. ATP + dGMP <=> ADP + dGDP (R02090, EC 2.7.4.8). Catalysed by guanylate kinase: CM5_00600.
- dCDP <=> dCMP. ATP + dCMP <=> ADP + dCDP (R01665, EC 2.7.4.25). Catalysed by CMP/dCMP kinase: cmk.
- Thymine <=> Thymidine. Thymidine + Orthophosphate <=> Thymine + 2-Deoxy-D-ribose 1-phosphate (R01570, EC 2.4.2.4). Catalysed by thymidine phosphorylase: deoA (CM5_00265).
- Thymidine <=> dTMP. ATP + Thymidine <=> ADP + dTMP (R01567, EC 2.7.1.21). Catalysed by thymidine kinase: CM5_00170.
- Tetrahydrobiopterin <=> 7,8-Dihydrobiopterin. Tetrahydrobiopterin + NADP+ <=> 7,8-Dihydrobiopterin + NADPH + H+ (R11765, EC 1.5.1.3). Catalysed by dihydrofolate reductase: CM5_01340.
- Propanoate <=> Propanoyl phosphate. ATP + Propanoate <=> ADP + Propanoyl phosphate (R01353, EC 2.7.2.1). Catalysed by acetate kinase: CM5_02115.
- D-Tagatose 6-phosphate <=> D-Tagatose 1,6-bisphosphate. D-Tagatose 6-phosphate + ATP <=> D-Tagatose 1,6-bisphosphate + ADP (R03236, EC 2.7.1.11). Catalysed by 6-phosphofructokinase 1: CM5_01255.
- D-Tagatose 6-phosphate <=> D-Tagatose 1,6-bisphosphate. CTP + D-Tagatose 6-phosphate <=> CDP + D-Tagatose 1,6-bisphosphate (R03237, EC 2.7.1.11). Catalysed by 6-phosphofructokinase 1: CM5_01255.
- D-Tagatose 6-phosphate <=> D-Tagatose 1,6-bisphosphate. UTP + D-Tagatose 6-phosphate <=> UDP + D-Tagatose 1,6-bisphosphate (R03238, EC 2.7.1.11). Catalysed by 6-phosphofructokinase 1: CM5_01255.
- D-Tagatose 6-phosphate <=> D-Tagatose 1,6-bisphosphate. ITP + D-Tagatose 6-phosphate <=> IDP + D-Tagatose 1,6-bisphosphate (R03239, EC 2.7.1.11). Catalysed by 6-phosphofructokinase 1: CM5_01255.
- 3'-Phosphoadenylyl sulfate <=> Adenylyl sulfate. 3'-Phosphoadenylyl sulfate + H2O <=> Adenylyl sulfate + Orthophosphate (R00508, EC 3.1.3.7). Catalysed by bifunctional oligoribonuclease and PAP phosphatase NrnA: CM5_01090, CM5_02205.
- UDP-L-arabinose <=> UDP-L-arabinofuranose (R09009, EC 5.4.99.9). Catalysed by UDP-galactopyranose mutase: CM5_00755.
- sn-Glycerol 3-phosphate <=> Glycerol. ATP + Glycerol <=> ADP + sn-Glycerol 3-phosphate (R00847, EC 2.7.1.30). Catalysed by glycerol kinase: glpK (CM5_00195).
- sn-Glycerol 3-phosphate <=> Glycerone phosphate. sn-Glycerol 3-phosphate + FAD <=> Glycerone phosphate + FADH2 (R00848, EC 1.1.5.3). Catalysed by glycerol-3-phosphate dehydrogenase: CM5_00200.
- sn-Glycerol 3-phosphate <=> 1-Acyl-sn-glycerol 3-phosphate. Acyl phosphate + sn-Glycerol 3-phosphate <=> 1-Acyl-sn-glycerol 3-phosphate + Orthophosphate (R12241, EC 2.3.1.275). Catalysed by acyl phosphate:glycerol-3-phosphate acyltransferase: CM5_01435.
- 1,2-Diacyl-sn-glycerol <=> 3-D-Glucosyl-1,2-diacylglycerol. UDP-glucose + 1,2-Diacyl-sn-glycerol <=> UDP + 3-D-Glucosyl-1,2-diacylglycerol (R02689, EC 2.4.1.315). Catalysed by processive 1,2-diacylglycerol beta-glycosyltransferase: CM5_01980.
- 3-D-Glucosyl-1,2-diacylglycerol <=> Diglucosyldiacylglycerol. 3-D-Glucosyl-1,2-diacylglycerol + UDP-glucose <=> Diglucosyldiacylglycerol + UDP (R04377, EC 2.4.1.315). Catalysed by processive 1,2-diacylglycerol beta-glycosyltransferase: CM5_01980.
- CDP-diacylglycerol <=> Phosphatidylglycerophosphate. CDP-diacylglycerol + sn-Glycerol 3-phosphate <=> CMP + Phosphatidylglycerophosphate (R01801, EC 2.7.8.5). Catalysed by CDP-diacylglycerol---glycerol-3-phosphate 3-phosphatidyltransferase: CM5_00635.
- D-Glucose 6-phosphate <=> D-Fructose 6-phosphate (R00771, EC 5.3.1.9). Catalysed by glucose-6-phosphate isomerase: CM5_00620.
- Cys-Gly <=> Glycine + L-Cysteine. Cys-Gly + H2O <=> L-Cysteine + Glycine (R00899, EC 3.4.11.1). Catalysed by leucyl aminopeptidase: CM5_02310.
- R-S-Cysteinylglycine <=> S-Substituted L-cysteine. R-S-Cysteinylglycine + H2O <=> S-Substituted L-cysteine + Glycine (R04951, EC 3.4.11.1). Catalysed by leucyl aminopeptidase: CM5_02310.
- Peptide <=> L-Proline. Peptide + H2O <=> L-Proline + Peptide (R00135, EC 3.4.11.5). Catalysed by proline iminopeptidase: CM5_00090.
- Nicotinamide-beta-riboside <=> Nicotinamide. Nicotinamide-beta-riboside + Orthophosphate <=> Nicotinamide + alpha-D-Ribose 1-phosphate (R02294, EC 2.4.2.1). Catalysed by purine-nucleoside phosphorylase: CM5_00255.
- Nicotinamide D-ribonucleotide <=> NAD+. ATP + Nicotinamide D-ribonucleotide <=> Diphosphate + NAD+ (R00137, EC 2.7.7.18). Catalysed by nicotinate-nucleotide adenylyltransferase: nadD.
- Nicotinamide D-ribonucleotide <=> Nicotinate D-ribonucleotide. Nicotinamide D-ribonucleotide + H2O <=> Nicotinate D-ribonucleotide + Ammonia (R02322, EC 3.5.1.42). Catalysed by nicotinamide-nucleotide amidase: CM5_00640.
- Deoxycytidine <=> Deoxyuridine. Deoxycytidine + H2O <=> Deoxyuridine + Ammonia (R02485, EC 3.5.4.5). Catalysed by cytidine deaminase: CM5_00270.
- Deoxyuridine <=> dUMP. ATP + Deoxyuridine <=> ADP + dUMP (R02099, EC 2.7.1.21). Catalysed by thymidine kinase: CM5_00170.
- Deoxyuridine <=> Uracil. Deoxyuridine + Orthophosphate <=> Uracil + 2-Deoxy-D-ribose 1-phosphate (R02484, EC 2.4.2.4, 2.4.2.1). Catalysed by thymidine phosphorylase: deoA; purine-nucleoside phosphorylase: CM5_00255.
- beta-D-Fructose 6-phosphate <=> alpha-D-Glucose 6-phosphate. alpha-D-Glucose 6-phosphate <=> beta-D-Fructose 6-phosphate (R02740, EC 5.3.1.9). Catalysed by glucose-6-phosphate isomerase: CM5_00620.
- 2-Deoxy-D-ribose 5-phosphate <=> D-Glyceraldehyde 3-phosphate. 2-Deoxy-D-ribose 5-phosphate <=> D-Glyceraldehyde 3-phosphate + Acetaldehyde (R01066, EC 4.1.2.4). Catalysed by deoxyribose-phosphate aldolase: CM5_00260.
- 3-Mercaptolactate <=> Mercaptopyruvate. 3-Mercaptolactate + NAD+ <=> Mercaptopyruvate + NADH + H+ (R03104, EC 1.1.1.27). Catalysed by L-lactate dehydrogenase: CM5_02655.
- 2',3'-Cyclic AMP <=> 3'-AMP. 2',3'-Cyclic AMP + H2O <=> 3'-AMP (R03537, EC 3.1.4.16). Catalysed by 2',3'-cyclic-nucleotide 2'-phosphodiesterase: CM5_01430.
- 2',3'-Cyclic UMP <=> 3'-UMP. 2',3'-Cyclic UMP + H2O <=> 3'-UMP (R03538, EC 3.1.4.16). Catalysed by 2',3'-cyclic-nucleotide 2'-phosphodiesterase: CM5_01430.
- D-Allose 6-phosphate <=> D-Allulose 6-phosphate (R09030, EC 5.3.1.6). Catalysed by ribose 5-phosphate isomerase B: CM5_02340.
- L-Selenocysteine <=> L-Alanine + Hydrogen selenide. L-Selenocysteine + Reduced acceptor <=> Hydrogen selenide + L-Alanine + Acceptor (R03599, EC 4.4.1.16). Catalysed by cysteine desulfurase / selenocysteine lyase: CM5_01985.
- Glutaminyl-tRNA <=> L-Glutamyl-tRNA(Gln). Glutaminyl-tRNA + L-Glutamate + Orthophosphate + ADP <=> L-Glutamyl-tRNA(Gln) + L-Glutamine + ATP + H2O (R03905, EC 6.3.5.7). Catalysed by aspartyl-tRNA(Asn)/glutamyl-tRNA(Gln) amidotransferase subunit A: gatA (CM5_00555); aspartyl-tRNA(Asn)/glutamyl-tRNA(Gln) amidotransferase subunit B: gatB (CM5_00560).
- L-Glutamyl-tRNA(Gln) <=> L-Glutamate. ATP + L-Glutamate + tRNA(Gln) <=> AMP + Diphosphate + L-Glutamyl-tRNA(Gln) (R03651, EC 6.1.1.24). Catalysed by nondiscriminating glutamyl-tRNA synthetase: gltX.
- 2',3'-Cyclic CMP <=> 3'-CMP. 2',3'-Cyclic CMP + H2O <=> 3'-CMP (R03929, EC 3.1.4.16). Catalysed by 2',3'-cyclic-nucleotide 2'-phosphodiesterase: CM5_01430.
- L-Selenomethionine <=> Selenomethionyl-tRNA(Met). ATP + L-Selenomethionine + tRNA(Met) <=> AMP + Diphosphate + Selenomethionyl-tRNA(Met) (R04773, EC 6.1.1.10). Catalysed by methionyl-tRNA synthetase: CM5_00095.
- 2',3'-Cyclic GMP <=> Guanosine 3'-phosphate. 2',3'-Cyclic GMP + H2O <=> Guanosine 3'-phosphate (R05135, EC 3.1.4.16). Catalysed by 2',3'-cyclic-nucleotide 2'-phosphodiesterase: CM5_01430.
- (R)-Lipoate <=> Lipoyl-AMP. ATP + (R)-Lipoate <=> Diphosphate + Lipoyl-AMP (R07770, EC 6.3.1.20). Catalysed by lipoate---protein ligase: CM5_01590.
- (R)-Lipoate <=> Enzyme N6-(lipoyl)lysine. ATP + (R)-Lipoate + [Lipoyl-carrier protein]-L-lysine <=> Protein N6-(lipoyl)lysine + AMP + Diphosphate (R11143, EC 6.3.1.20). Catalysed by lipoate---protein ligase: CM5_01590.
- Acyl-[acyl-carrier protein] <=> Acyl phosphate. Acyl-[acyl-carrier protein] + Orthophosphate <=> Acyl phosphate + Acyl-carrier protein (R12240, EC 2.3.1.274). Catalysed by phosphate acyltransferase: CM5_02190.
- (R)-Lipoate <=> Lipoylprotein. ATP + (R)-Lipoate + Glycine cleavage system H <=> Lipoylprotein + AMP + Diphosphate (R12433, EC 6.3.1.20). Catalysed by lipoate---protein ligase: CM5_01590.
- Dihydrolipoate <=> Dihydrolipoyl-AMP. ATP + Dihydrolipoate <=> Dihydrolipoyl-AMP + Diphosphate (R12434). Catalysed by lipoate---protein ligase: CM5_01590.

Other genes on the map
- CM5_02385: F0F1 ATP synthase subunit A [K02108]
- CM5_02375: F0F1 ATP synthase subunit B [K02109]
- CM5_02380: F0F1 ATP synthase subunit C [K02110]
- CM5_02365: F0F1 ATP synthase subunit alpha [K02111; EC 7.1.2.2, 7.2.2.1]
- CM5_02355: F0F1 ATP synthase subunit beta [K02112; EC 7.1.2.2, 7.2.2.1]
- CM5_02370: F0F1 ATP synthase subunit delta [K02113]
- atpC (CM5_02350): F0F1 ATP synthase subunit epsilon [K02114]
- CM5_02360: F0F1 ATP synthase subunit gamma [K02115]

Modules complete in this genome
- Glycolysis, core module involving three-carbon compounds (M00002)
- PRPP biosynthesis, ribose-5P => PRPP (M00005)
- F-type ATPase, prokaryotes and chloroplasts (M00157)
- Phosphate acetyltransferase-acetate kinase pathway, acetyl-CoA => acetate (M00579)
- Pyruvate oxidation, pyruvate => acetyl-CoA (M00307)
- UDP-Galf biosynthesis, UDP-Glc => UDP-Galf (M01004)
